One subsystem of GCF_964250425.1 (pascalaldo/bigg_models_data), a genome-scale metabolic model of an organism or community that the file does not name: 89 reactions and 82 genes.
The model file names no subsystems; reactions are grouped by the subsystem or pathway that their identifiers have in BiGG, VMH, KEGG or MetaCyc, so a group may be only a fragment of its pathway.

1. Adenylate kinase, EC 2.7.4.3
   AMP + ATP ⇌ 2 ADP  (cytosol)
   Genes: CLOINNGCF_964250425_13075
   Rhea 12973, 12974; KEGG R00127; MetaNetX MNXR95450

2. Adentylate kinase (GTP), EC 2.7.4.10, 2.7.4.4
   AMP + GTP ⇌ ADP + GDP  (cytosol)
   Genes: CLOINNGCF_964250425_13075
   Rhea 29863, 29864; MetaNetX MNXR95452

3. Adenylate cyclase, EC 4.6.1.1
   ATP → CAMP + Diphosphate  (cytosol)
   Genes: CLOINNGCF_964250425_08415 or CLOINNGCF_964250425_10010
   Rhea 15389, 15390; KEGG R00089; MetaNetX MNXR95444

4. 3',5'-cyclic-nucleotide phosphodiesterase, EC 3.1.4.17, 3.1.4.53
   CAMP + H2O → AMP + H+  (cytosol)
   Genes: CLOINNGCF_964250425_06800 or CLOINNGCF_964250425_16165
   Rhea 25277, 25278; KEGG R00191; MetaNetX MNXR95886

5. ADPribose diphosphatase, EC 3.6.1.13
   ADPribose + H2O → AMP + 2 H+ + Alpha-D-Ribose 5-phosphate  (cytosol)
   Genes: CLOINNGCF_964250425_14560 or CLOINNGCF_964250425_15165
   MetaNetX MNXR95480

6. ATP amine hydrolysis (spontaneous), EC 3.5.4.17, 3.5.4.18
   ATP + H2O + H+ → ITP + Ammonium  (cytosol)
   Genes: none (spontaneous)
   Rhea 13037, 13038; KEGG R00088; MetaNetX MNXR96130

7. Adentylate kinase (ITP)
   AMP + ITP ⇌ ADP + IDP  (cytosol)
   Genes: CLOINNGCF_964250425_13075
   Rhea 29867, 29868; MetaNetX MNXR95453

8. Nucleoside triphosphate pyrophosphorylase (itp), EC 3.6.1.-, 3.6.1.8, 3.6.1.9
   H2O + ITP → H+ + IMP + Diphosphate  (cytosol)
   Genes: CLOINNGCF_964250425_10040 or CLOINNGCF_964250425_14170
   Rhea 29399, 29400; KEGG R00720; MetaNetX MNXR102056

9. 5'-nucleotidase (IMP), EC 3.1.3.5, 3.1.3.99
   H2O + IMP → Inosine + Phosphate  (cytosol)
   Genes: CLOINNGCF_964250425_01460
   Rhea 27718, 27719; KEGG R01126; MetaNetX MNXR102030

10. Inosine hydrolase, EC 3.2.2.1, 3.2.2.2, 3.2.2.8
   H2O + Inosine → Hypoxanthine + D-Ribose  (cytosol)
   Genes: CLOINNGCF_964250425_19075
   Rhea 16657, 16658; KEGG R01770; MetaNetX MNXR100844

11. Hypoxanthine dehydrogenase, EC 1.17.1.4
   H2O + Hypoxanthine + Nicotinamide adenine dinucleotide → H+ + Nicotinamide adenine dinucleotide - reduced + Xanthine  (cytosol)
   Genes: (CLOINNGCF_964250425_03765 and CLOINNGCF_964250425_03770) or (CLOINNGCF_964250425_03760 and CLOINNGCF_964250425_03765 and CLOINNGCF_964250425_03770)
   Rhea 24670, 24671; KEGG R01768; MetaNetX MNXR100747

12. Purine-nucleoside phosphorylase (Xanthosine), EC 2.4.2.-, 2.4.2.1
   Phosphate + Xanthosine ⇌ Alpha-D-Ribose 1-phosphate + Xanthine  (cytosol)
   Genes: CLOINNGCF_964250425_02375 or CLOINNGCF_964250425_20175
   Rhea 27638, 27639; KEGG R02297; MetaNetX MNXR103349

13. Purine-nucleoside phosphorylase (Adenosine), EC 2.4.2.1
   Adenosine + Phosphate ⇌ Adenine + Alpha-D-Ribose 1-phosphate  (cytosol)
   Genes: CLOINNGCF_964250425_02375 or CLOINNGCF_964250425_17190 or CLOINNGCF_964250425_20175
   Rhea 27642, 27643; KEGG R01561; MetaNetX MNXR103343

14. Adenine deaminase, EC 3.5.4.2
   Adenine + H2O + H+ → Hypoxanthine + Ammonium  (cytosol)
   Genes: CLOINNGCF_964250425_08120 or CLOINNGCF_964250425_19815
   Rhea 23688, 23689; KEGG R01244; MetaNetX MNXR95443

15. Hypoxanthine phosphoribosyltransferase (Hypoxanthine), EC 2.4.2.8
   Hypoxanthine + 5-Phospho-alpha-D-ribose 1-diphosphate → IMP + Diphosphate  (cytosol)
   Genes: CLOINNGCF_964250425_06385
   Rhea 17973, 17974; KEGG R01132; MetaNetX MNXR100752

16. Purine-nucleoside phosphorylase (Inosine), EC 2.4.2.1, 2.4.2.15
   Inosine + Phosphate ⇌ Hypoxanthine + Alpha-D-Ribose 1-phosphate  (cytosol)
   Genes: CLOINNGCF_964250425_02375 or CLOINNGCF_964250425_20175
   Rhea 27646, 27647; KEGG R01863; MetaNetX MNXR103347

17. Purine-nucleoside phosphorylase (Deoxyinosine), EC 2.4.2.1, 2.4.2.4
   Deoxyinosine + Phosphate ⇌ 2-Deoxy-D-ribose 1-phosphate + Hypoxanthine  (cytosol)
   Genes: CLOINNGCF_964250425_02375 or CLOINNGCF_964250425_20175
   Rhea 27750, 27751; KEGG R02748; MetaNetX MNXR103348

18. Deoxyuridine phosphorylase, EC 2.4.2.1, 2.4.2.2, 2.4.2.3, 2.4.2.4
   Deoxyuridine + Phosphate ⇌ 2-Deoxy-D-ribose 1-phosphate + Uracil  (cytosol)
   Genes: CLOINNGCF_964250425_01215 or CLOINNGCF_964250425_02375
   Rhea 22824, 22825; KEGG R02484; MetaNetX MNXR97818

19. Purine-nucleoside phosphorylase (Deoxyadenosine), EC 2.4.2.1
   Deoxyadenosine + Phosphate ⇌ 2-Deoxy-D-ribose 1-phosphate + Adenine  (cytosol)
   Genes: CLOINNGCF_964250425_02375 or CLOINNGCF_964250425_20175
   Rhea 27742, 27743; KEGG R02557; MetaNetX MNXR103344

20. Purine-nucleoside phosphorylase (Deoxyguanosine), EC 2.4.2.1, 2.4.2.4
   Deoxyguanosine + Phosphate ⇌ 2-Deoxy-D-ribose 1-phosphate + Guanine  (cytosol)
   Genes: CLOINNGCF_964250425_02375 or CLOINNGCF_964250425_20175
   Rhea 27738, 27739; KEGG R01969; MetaNetX MNXR103346

21. Thymidine phosphorylase, EC 2.4.2.2, 2.4.2.4
   Phosphate + Thymidine ⇌ 2-Deoxy-D-ribose 1-phosphate + Thymine  (cytosol)
   Genes: CLOINNGCF_964250425_01215
   Rhea 16037, 16038; KEGG R01570; MetaNetX MNXR104887

22. Guanine deaminase, EC 3.5.4.3
   Guanine + H2O + H+ → Ammonium + Xanthine  (cytosol)
   Genes: CLOINNGCF_964250425_10740
   Rhea 14665, 14666; KEGG R01676; MetaNetX MNXR100464

23. Xanthine phosphoribosyltransferase, EC 2.4.2.22, 2.4.2.8
   5-Phospho-alpha-D-ribose 1-diphosphate + Xanthine → Diphosphate + Xanthosine 5'-phosphate  (cytosol)
   Genes: CLOINNGCF_964250425_21300
   Rhea 10800, 10801; KEGG R02142; MetaNetX MNXR105243

24. Guanine phosphoribosyltransferase, EC 2.4.2.22, 2.4.2.7, 2.4.2.8
   Guanine + 5-Phospho-alpha-D-ribose 1-diphosphate → GMP + Diphosphate  (cytosol)
   Genes: CLOINNGCF_964250425_06385
   Rhea 25424, 25425; KEGG R01229; MetaNetX MNXR100409

25. Guanylate kinase (GMP:ATP), EC 2.7.4.8
   ATP + GMP ⇌ ADP + GDP  (cytosol)
   Genes: CLOINNGCF_964250425_09300
   Rhea 20780, 20781; KEGG R00332; MetaNetX MNXR100144

26. Purine-nucleoside phosphorylase (Guanosine), EC 2.4.2.1, 2.4.2.15
   Guanosine + Phosphate ⇌ Guanine + Alpha-D-Ribose 1-phosphate  (cytosol)
   Genes: CLOINNGCF_964250425_02375 or CLOINNGCF_964250425_20175
   Rhea 13233, 13234; KEGG R02147; MetaNetX MNXR103345

27. Pyrimidine-nucleoside phosphorylase (uracil), EC 2.4.2.2, 2.4.2.3
   Phosphate + Uridine ⇌ Alpha-D-Ribose 1-phosphate + Uracil  (cytosol)
   Genes: CLOINNGCF_964250425_01215 or CLOINNGCF_964250425_11270
   Rhea 24388, 24389; KEGG R01876; MetaNetX MNXR103377

28. Uracil phosphoribosyltransferase, EC 2.4.2.9
   5-Phospho-alpha-D-ribose 1-diphosphate + Uracil → Diphosphate + UMP  (cytosol)
   Genes: CLOINNGCF_964250425_02665 or CLOINNGCF_964250425_05000
   Rhea 13017, 13018; KEGG R00966; MetaNetX MNXR105142

29. 5'-nucleotidase (UMP), EC 3.1.3.5
   H2O + UMP → Phosphate + Uridine  (cytosol)
   Genes: CLOINNGCF_964250425_02580
   Rhea 29359, 29360; KEGG R00963; MetaNetX MNXR102032

30. Uridine kinase  ATPUridine, EC 2.7.1.213, 2.7.1.48
   ATP + Uridine → ADP + H+ + UMP  (cytosol)
   Genes: CLOINNGCF_964250425_10105 or CLOINNGCF_964250425_15560
   Rhea 16825, 16826; KEGG R00964; MetaNetX MNXR105162

31. UMP kinase, EC 2.7.4.14, 2.7.4.22, 2.7.4.4
   ATP + UMP ⇌ ADP + UDP  (cytosol)
   Genes: CLOINNGCF_964250425_01005 or CLOINNGCF_964250425_01640
   Rhea 24400, 24401; KEGG R00158; MetaNetX MNXR105118

32. Uridine kinase (GTP:Uridine), EC 2.7.1.48
   GTP + Uridine → GDP + H+ + UMP  (cytosol)
   Genes: CLOINNGCF_964250425_10105 or CLOINNGCF_964250425_15560
   Rhea 27650, 27651; KEGG R00968; MetaNetX MNXR105163

33. Adenine phosphoribosyltransferase, EC 2.4.2.7, 2.4.2.8
   Adenine + 5-Phospho-alpha-D-ribose 1-diphosphate → AMP + Diphosphate  (cytosol)
   Genes: CLOINNGCF_964250425_15370
   Rhea 16609, 16610; KEGG R00190; MetaNetX MNXR95482

34. Cytidine deaminase, EC 3.5.4.5
   Cytidine + H2O + H+ → Ammonium + Uridine  (cytosol)
   Genes: CLOINNGCF_964250425_01770
   Rhea 16069, 16070; KEGG R01878; MetaNetX MNXR97039

35. ATP:cytidine 5'-phosphotransferase, EC 2.7.1.213, 2.7.1.48
   ATP + Cytidine → ADP + CMP + H+  (cytosol)
   Genes: CLOINNGCF_964250425_10105 or CLOINNGCF_964250425_15560
   Rhea 24674, 24675; KEGG R00513; MetaNetX MNXR97041

36. Cytidine kinase (GTP), EC 2.7.1.213, 2.7.1.48
   Cytidine + GTP → CMP + GDP + H+  (cytosol)
   Genes: CLOINNGCF_964250425_10105 or CLOINNGCF_964250425_15560
   Rhea 28162, 28163; KEGG R00517; MetaNetX MNXR97042

37. Cytidylate kinase (CMP), EC 2.7.4.14, 2.7.4.25
   ATP + CMP ⇌ ADP + CDP  (cytosol)
   Genes: CLOINNGCF_964250425_01640
   Rhea 11600, 11601; KEGG R00512; MetaNetX MNXR97047

38. Nucleoside-diphosphate kinase (ATP:CDP), EC 2.7.4.6
   ATP + CDP ⇌ ADP + CTP  (cytosol)
   Genes: CLOINNGCF_964250425_17585
   Rhea 25237, 25238; KEGG R00570; MetaNetX MNXR101936

39. Nucleoside triphosphate pyrophosphorylase (ctp), EC 3.6.1.65, 3.6.1.8, 3.6.1.9
   CTP + H2O → CMP + H+ + Diphosphate  (cytosol)
   Genes: CLOINNGCF_964250425_11895
   Rhea 27762, 27763; KEGG R00515; MetaNetX MNXR102053

40. Ribonucleoside triphosphate reductase  CTP, EC 1.17.4.2
   CTP + Reduced thioredoxin → DCTP + H2O + Oxidized thioredoxin  (cytosol)
   Genes: CLOINNGCF_964250425_01120 or CLOINNGCF_964250425_02020 or CLOINNGCF_964250425_08515 or CLOINNGCF_964250425_14820
   KEGG R02022; MetaNetX MNXR104076

41. DCTP deaminase, EC 3.5.4.13
   DCTP + H2O + H+ → DUTP + Ammonium  (cytosol)
   Genes: CLOINNGCF_964250425_02560
   Rhea 22680, 22681; KEGG R02325; MetaNetX MNXR97201

42. DUTP diphosphatase, EC 3.6.1.-, 3.6.1.23, 3.6.1.9
   DUTP + H2O → DUMP + H+ + Diphosphate  (cytosol)
   Genes: CLOINNGCF_964250425_00140
   Rhea 10248, 10249; KEGG R02100; MetaNetX MNXR97822

43. 5'-nucleotidase (dUMP), EC 3.1.3.5, 3.1.3.89
   DUMP + H2O → Deoxyuridine + Phosphate  (cytosol)
   Genes: CLOINNGCF_964250425_02580
   Rhea 29355, 29356; KEGG R02102; MetaNetX MNXR102028

44. Deoxyuridine kinase (ATP:Deoxyuridine), EC 2.7.1.145, 2.7.1.21
   ATP + Deoxyuridine → ADP + DUMP + H+  (cytosol)
   Genes: CLOINNGCF_964250425_04515
   Rhea 28206, 28207; KEGG R02099; MetaNetX MNXR97817

45. Uridylate kinase (dUMP), EC 2.7.4.13, 2.7.4.4, 2.7.4.9
   ATP + DUMP ⇌ ADP + DUDP  (cytosol)
   Genes: CLOINNGCF_964250425_01005 or CLOINNGCF_964250425_01640 or CLOINNGCF_964250425_03650
   Rhea 30655, 30656; KEGG R02098; MetaNetX MNXR105160

46. Nucleoside-diphosphate kinase (ATP:dUDP), EC 2.7.4.6
   ATP + DUDP ⇌ ADP + DUTP  (cytosol)
   Genes: CLOINNGCF_964250425_17585
   Rhea 28582, 28583; KEGG R02331; MetaNetX MNXR101938

47. Nucleoside-diphosphate kinase (ATP:dCDP), EC 2.7.4.6
   ATP + DCDP ⇌ ADP + DCTP  (cytosol)
   Genes: CLOINNGCF_964250425_17585
   Rhea 27678, 27679; KEGG R02326; MetaNetX MNXR101939

48. Nucleoside triphosphate pyrophosphorylase (dctp), EC 3.6.1.12, 3.6.1.65, 3.6.1.9
   DCTP + H2O → DCMP + H+ + Diphosphate  (cytosol)
   Genes: CLOINNGCF_964250425_04635 or CLOINNGCF_964250425_11895
   Rhea 22636, 22637; KEGG R01668; MetaNetX MNXR97203

49. Cytidylate kinase (dCMP), EC 2.7.4.13, 2.7.4.14, 2.7.4.25
   ATP + DCMP ⇌ ADP + DCDP  (cytosol)
   Genes: CLOINNGCF_964250425_01640
   Rhea 25094, 25095; KEGG R01665; MetaNetX MNXR97053

50. Pyruvate kinase(4), EC 2.7.1.40
   CDP + H+ + Phosphoenolpyruvate → CTP + Pyruvate  (cytosol)
   Genes: CLOINNGCF_964250425_14335
   KEGG R00572; MetaNetX MNXR103373

51. Ribonucleoside-diphosphate reductase (CDP), EC 1.17.4.1
   CDP + Reduced thioredoxin → DCDP + H2O + Oxidized thioredoxin  (cytosol)
   Genes: CLOINNGCF_964250425_01120 or CLOINNGCF_964250425_02020 or CLOINNGCF_964250425_07375 or CLOINNGCF_964250425_12490 or CLOINNGCF_964250425_12830 or CLOINNGCF_964250425_14710 or (CLOINNGCF_964250425_07365 and CLOINNGCF_964250425_07370)
   KEGG R02024; MetaNetX MNXR104064

52. Deoxycytidine deaminase, EC 3.5.4.5
   Deoxycytidine + H2O + H+ → Deoxyuridine + Ammonium  (cytosol)
   Genes: CLOINNGCF_964250425_01770 or CLOINNGCF_964250425_02560
   Rhea 13433, 13434; KEGG R02485; MetaNetX MNXR97207

53. Deoxyguanylate kinase (dGMP:ATP), EC 2.7.4.12, 2.7.4.13, 2.7.4.8
   ATP + DGMP ⇌ ADP + DGDP  (cytosol)
   Genes: CLOINNGCF_964250425_09300
   Rhea 12697, 12698; KEGG R02090; MetaNetX MNXR97320

54. Nucleoside-diphosphate kinase (ATP:dGDP), EC 2.7.4.6
   ATP + DGDP ⇌ ADP + DGTP  (cytosol)
   Genes: CLOINNGCF_964250425_17585
   Rhea 27690, 27691; KEGG R01857; MetaNetX MNXR96118

55. Nucleoside triphosphate tripolyhydrolase, EC 3.1.5.1
   DGTP + H2O → Deoxyguanosine + Inorganic triphosphate  (cytosol)
   Genes: CLOINNGCF_964250425_02045
   Rhea 15193, 15194; KEGG R01856; MetaNetX MNXR102057

56. Diguanylate cyclase
   2 GTP → Cyclic diguanosine monophosphate + 2 Diphosphate  (cytosol)
   Genes: CLOINNGCF_964250425_00150 or CLOINNGCF_964250425_02700 or CLOINNGCF_964250425_08325 or CLOINNGCF_964250425_09535 or CLOINNGCF_964250425_09880 or CLOINNGCF_964250425_09915 or CLOINNGCF_964250425_10545 or CLOINNGCF_964250425_14070 or CLOINNGCF_964250425_15040 or CLOINNGCF_964250425_16170 or CLOINNGCF_964250425_18050 or CLOINNGCF_964250425_18405 or CLOINNGCF_964250425_18950 or CLOINNGCF_964250425_19250 or CLOINNGCF_964250425_19350
   MetaNetX MNXR97353

57. GTP amine hydrolysis (spontaneous)
   GTP + H2O + H+ → Ammonium + XTP  (cytosol)
   Genes: none (spontaneous)
   MetaNetX MNXR100459

58. Nucleoside triphosphate pyrophosphorylase (xtp), EC 3.6.1.-, 3.6.1.66
   H2O + XTP → H+ + Diphosphate + Xanthosine 5'-phosphate  (cytosol)
   Genes: CLOINNGCF_964250425_10040 or CLOINNGCF_964250425_14170
   Rhea 28610, 28611; KEGG R02720; MetaNetX MNXR102051

59. Guanylate cyclase, EC 4.6.1.1, 4.6.1.2
   GTP → 3',5'-Cyclic GMP + Diphosphate  (cytosol)
   Genes: CLOINNGCF_964250425_05205 or CLOINNGCF_964250425_10010 or CLOINNGCF_964250425_10340 or CLOINNGCF_964250425_10545 or CLOINNGCF_964250425_17000 or CLOINNGCF_964250425_19350
   Rhea 13665, 13666; KEGG R00434; MetaNetX MNXR100463

60. 3',5'-cyclic-nucleotide phosphodiesterase, EC 3.1.4.17, 3.1.4.35
   3',5'-Cyclic GMP + H2O → GMP + H+  (cytosol)
   Genes: CLOINNGCF_964250425_06800 or CLOINNGCF_964250425_14650 or CLOINNGCF_964250425_16165 or CLOINNGCF_964250425_16170 or CLOINNGCF_964250425_19350
   Rhea 16957, 16958; KEGG R01234; MetaNetX MNXR100078

61. Linear diguanylate phosphodiesterase
   5-Phosphoguanylyl(3->5)guanosine + H2O → 2 GMP + H+  (cytosol)
   Genes: CLOINNGCF_964250425_06585
   MetaNetX MNXR101036

62. Nucleoside-diphosphate kinase (ATP:GDP), EC 2.7.4.6
   ATP + GDP ⇌ ADP + GTP  (cytosol)
   Genes: CLOINNGCF_964250425_17585
   Rhea 27686, 27687; KEGG R00330; MetaNetX MNXR96119

63. Nucleoside-diphosphate kinase (ATP:UDP), EC 2.7.4.6
   ATP + UDP ⇌ ADP + UTP  (cytosol)
   Genes: CLOINNGCF_964250425_17585
   Rhea 25098, 25099; KEGG R00156; MetaNetX MNXR101935

64. Nucleoside triphosphate pyrophosphorylase (utp), EC 3.6.1.8, 3.6.1.9
   H2O + UTP → H+ + Diphosphate + UMP  (cytosol)
   Genes: CLOINNGCF_964250425_15625
   Rhea 29395, 29396; KEGG R00662; MetaNetX MNXR102055

65. Ribonucleoside triphosphate reductase  UTP, EC 1.17.4.2
   Reduced thioredoxin + UTP → DUTP + H2O + Oxidized thioredoxin  (cytosol)
   Genes: CLOINNGCF_964250425_01120 or CLOINNGCF_964250425_02020 or CLOINNGCF_964250425_08515 or CLOINNGCF_964250425_14820
   KEGG R02023; MetaNetX MNXR104079

66. Nicotinate-nucleotide adenylyltransferase, EC 2.7.7.1, 2.7.7.18
   ATP + H+ + Nicotinate D-ribonucleotide ⇌ Deamino-NAD+ + Diphosphate  (cytosol)
   Genes: CLOINNGCF_964250425_00690
   Rhea 22860, 22861; KEGG R03005; MetaNetX MNXR101978

67. 5'-nucleotidase (AMP), EC 3.1.3.5
   AMP + H2O → Adenosine + Phosphate  (cytosol)
   Genes: CLOINNGCF_964250425_01460
   Rhea 29375, 29376; KEGG R00183; MetaNetX MNXR102037

68. Adenosine kinase, EC 2.7.1.20, 2.7.1.74
   Adenosine + ATP → ADP + AMP + H+  (cytosol)
   Genes: CLOINNGCF_964250425_13075
   Rhea 20824, 20825; KEGG R00185; MetaNetX MNXR95456

69. Nucleoside-triphosphatase (GTP), EC 3.6.1.15, 3.6.1.5, 3.6.5.1, 3.6.5.2, 3.6.5.3, 3.6.5.4, 3.6.5.5, 3.6.5.6
   GTP + H2O → GDP + H+ + Phosphate  (cytosol)
   Genes: CLOINNGCF_964250425_07745 or CLOINNGCF_964250425_10870 or CLOINNGCF_964250425_15290 or CLOINNGCF_964250425_22295 or (CLOINNGCF_964250425_02050 and CLOINNGCF_964250425_22290 and CLOINNGCF_964250425_22295)
   Rhea 19669, 19670; KEGG R00335; MetaNetX MNXR102043

70. Pyruvate kinase(2), EC 2.7.1.40
   H+ + Phosphoenolpyruvate + UDP → Pyruvate + UTP  (cytosol)
   Genes: CLOINNGCF_964250425_14335
   KEGG R00659; MetaNetX MNXR103372

71. Pyruvate kinase(3), EC 2.7.1.40
   GDP + H+ + Phosphoenolpyruvate → GTP + Pyruvate  (cytosol)
   Genes: CLOINNGCF_964250425_14335
   Rhea 30295, 30296; KEGG R00430; MetaNetX MNXR100460

72. Ribonucleoside-diphosphate reductase (ADP), EC 1.17.4.1
   ADP + Reduced thioredoxin → DADP + H2O + Oxidized thioredoxin  (cytosol)
   Genes: CLOINNGCF_964250425_01120 or CLOINNGCF_964250425_02020 or CLOINNGCF_964250425_07375 or CLOINNGCF_964250425_12490 or CLOINNGCF_964250425_12830 or CLOINNGCF_964250425_14710 or (CLOINNGCF_964250425_07365 and CLOINNGCF_964250425_07370)
   KEGG R02017; MetaNetX MNXR104060

73. Deoxyadenylate kinase, EC 2.7.4.11, 2.7.4.13, 2.7.4.3
   ATP + DAMP ⇌ ADP + DADP  (cytosol)
   Genes: CLOINNGCF_964250425_13075
   Rhea 23100, 23101; KEGG R01547; MetaNetX MNXR96117

74. Nucleoside-diphosphate kinase (ATP:dADP), EC 2.7.4.6
   ATP + DADP ⇌ ADP + DATP  (cytosol)
   Genes: CLOINNGCF_964250425_17585
   Rhea 27674, 27675; KEGG R01137; MetaNetX MNXR101940

75. DATP amine hydrolysis (spontaneous)
   DATP + H2O + H+ → DITP(4-) + Ammonium  (cytosol)
   Genes: none (spontaneous)
   MetaNetX MNXR97174

76. Nucleoside-triphosphatase (dITP)
   DITP(4-) + H2O → DIDP; 2'-deoxyinosine-5'-diphosphate(3-) + H+ + Phosphate  (cytosol)
   Genes: CLOINNGCF_964250425_14170
   Rhea 30859, 30860; MetaNetX MNXR102040

77. Nucleoside triphosphate pyrophosphorylase (ditp), EC 3.6.1.-, 3.6.1.66
   DITP(4-) + H2O → DIMP C10H12N4O7P + H+ + Diphosphate  (cytosol)
   Genes: CLOINNGCF_964250425_10040 or CLOINNGCF_964250425_14170
   Rhea 28342, 28343; KEGG R03531; MetaNetX MNXR102050

78. 5'-nucleotidase (dIMP)
   DIMP C10H12N4O7P + H2O → Deoxyinosine + Phosphate  (cytosol)
   Rhea 29383, 29384; MetaNetX MNXR102031

79. Nucleoside triphosphate pyrophosphorylase (datp), EC 3.6.1.19, 3.6.1.9
   DATP + H2O → DAMP + H+ + Diphosphate  (cytosol)
   Genes: CLOINNGCF_964250425_04635
   Rhea 28334, 28335; MetaNetX MNXR97173

80. Ribonucleoside-diphosphate reductase (GDP), EC 1.17.4.1
   GDP + Reduced thioredoxin → DGDP + H2O + Oxidized thioredoxin  (cytosol)
   Genes: CLOINNGCF_964250425_01120 or CLOINNGCF_964250425_02020 or CLOINNGCF_964250425_07375 or CLOINNGCF_964250425_12490 or CLOINNGCF_964250425_12830 or CLOINNGCF_964250425_14710 or (CLOINNGCF_964250425_07365 and CLOINNGCF_964250425_07370)
   KEGG R02019; MetaNetX MNXR104062

81. Ribonucleoside-diphosphate reductase (UDP), EC 1.17.4.1
   Reduced thioredoxin + UDP → DUDP + H2O + Oxidized thioredoxin  (cytosol)
   Genes: CLOINNGCF_964250425_01120 or CLOINNGCF_964250425_02020 or CLOINNGCF_964250425_07375 or CLOINNGCF_964250425_12490 or CLOINNGCF_964250425_12830 or CLOINNGCF_964250425_14710 or (CLOINNGCF_964250425_07365 and CLOINNGCF_964250425_07370)
   KEGG R02018; MetaNetX MNXR104066

82. Ribonucleoside triphosphate reductase  ATP, EC 1.17.4.2
   ATP + Reduced thioredoxin → DATP + H2O + Oxidized thioredoxin  (cytosol)
   Genes: CLOINNGCF_964250425_01120 or CLOINNGCF_964250425_02020 or CLOINNGCF_964250425_08515 or CLOINNGCF_964250425_14820
   KEGG R02014; MetaNetX MNXR104070

83. Ribonucleoside triphosphate reductase  GTP, EC 1.17.4.2
   GTP + Reduced thioredoxin → DGTP + H2O + Oxidized thioredoxin  (cytosol)
   Genes: CLOINNGCF_964250425_01120 or CLOINNGCF_964250425_02020 or CLOINNGCF_964250425_08515 or CLOINNGCF_964250425_14820
   KEGG R02020; MetaNetX MNXR104073

84. Xanthosine hydrolase, EC 3.2.2.1
   H2O + Xanthosine → D-Ribose + Xanthine  (cytosol)
   Genes: CLOINNGCF_964250425_19075
   Rhea 27994, 27995; KEGG R02143; MetaNetX MNXR105245

85. DTMP kinase, EC 2.7.4.12, 2.7.4.13, 2.7.4.9
   ATP + DTMP ⇌ ADP + DTDP  (cytosol)
   Genes: CLOINNGCF_964250425_08475
   Rhea 13517, 13518; KEGG R02094; MetaNetX MNXR97804

86. Nucleoside-diphosphate kinase (ATP:dTDP), EC 2.7.4.6
   ATP + DTDP ⇌ ADP + DTTP  (cytosol)
   Genes: CLOINNGCF_964250425_17585
   Rhea 27682, 27683; KEGG R02093; MetaNetX MNXR101937

87. Nucleoside triphosphate pyrophosphorylase (dttp), EC 3.6.1.19, 3.6.1.9
   DTTP + H2O → DTMP + H+ + Diphosphate  (cytosol)
   Genes: CLOINNGCF_964250425_04635 or CLOINNGCF_964250425_15625
   Rhea 28534, 28535; KEGG R11323; MetaNetX MNXR97809

88. 5'-nucleotidase (dTMP), EC 3.1.3.35, 3.1.3.5, 3.1.3.89
   DTMP + H2O → Phosphate + Thymidine  (cytosol)
   Genes: CLOINNGCF_964250425_02580
   Rhea 11080, 11081; KEGG R01569; MetaNetX MNXR102035

89. Thymidine kinase (ATP:thymidine), EC 2.7.1.145, 2.7.1.21
   ATP + Thymidine → ADP + DTMP + H+  (cytosol)
   Genes: CLOINNGCF_964250425_04515
   Rhea 19129, 19130; KEGG R01567; MetaNetX MNXR104885

Subsystem: Nucleotide Salvage Pathway